Cardiolipin Biosynthesis CL(i-13:0/a-21:0/i-21:0/i-21:0) (SMP0056520, PW057438)

Organism: Homo sapiens
Category: Disease

Steps
1. NADH + Dihydroxyacetone phosphate + Hydrogen Ion => NAD + Glycerol 3-phosphate; enzyme: Glycerol-3-phosphate dehydrogenase [NAD(+)], cytoplasmic (GPD1)
2. Isotridecanoyl-CoA + Glycerol 3-phosphate => Coenzyme A + LPA(i-13:0/0:0); enzyme: Glycerol-3-phosphate acyltransferase 1, mitochondrial (GPAM)
3. LPA(i-13:0/0:0) + Anteisoheneicosanoyl-CoA => Coenzyme A + PA(i-13:0/a-21:0); enzyme: 1-acyl-sn-glycerol-3-phosphate acyltransferase epsilon (AGPAT5)
4. Cytidine triphosphate + PA(i-13:0/a-21:0) => Pyrophosphate + CDP-DG(i-13:0/a-21:0); enzyme: Phosphatidate cytidylyltransferase 2 (CDS2); EC 2.7.7.41
5. CDP-DG(i-13:0/a-21:0) + Glycerol 3-phosphate => Cytidine monophosphate + PGP(i-13:0/a-21:0); enzyme: CDP-diacylglycerol--glycerol-3-phosphate 3-phosphatidyltransferase, mitochondrial (PGS1); EC 2.7.8.5
6. PGP(i-13:0/a-21:0) + Water => PG(i-13:0/a-21:0) + Phosphate; enzyme: Phosphatidylglycerophosphatase and protein-tyrosine phosphatase 1 (PTPMT1)
7. CDP-DG(i-21:0/i-21:0) + PG(i-13:0/a-21:0) => Cytidine monophosphate + CL(i-13:0/a-21:0/i-21:0/i-21:0); enzyme: Cardiolipin synthase (CRLS1)

Linked pathways
Glycolysis via Dihydroxyacetone phosphate

Proteins
Phosphatidate cytidylyltransferase 2 (CDS2, O95674); Cardiolipin synthase (CRLS1, Q9UJA2); CDP-diacylglycerol--glycerol-3-phosphate 3-phosphatidyltransferase, mitochondrial (PGS1, Q32NB8); Glycerol-3-phosphate acyltransferase 1, mitochondrial (GPAM, Q9HCL2); Glycerol-3-phosphate dehydrogenase [NAD(+)], cytoplasmic (GPD1, P21695); Phosphatidylglycerophosphatase and protein-tyrosine phosphatase 1 (PTPMT1, Q8WUK0); 1-acyl-sn-glycerol-3-phosphate acyltransferase epsilon (AGPAT5, Q9NUQ2)

Metabolites
Anteisoheneicosanoyl-CoA; CDP-DG(i-13:0/a-21:0); CDP-DG(i-21:0/i-21:0); CL(i-13:0/a-21:0/i-21:0/i-21:0); Coenzyme A; Cytidine monophosphate; Cytidine triphosphate; Dihydroxyacetone phosphate; Glycerol 3-phosphate; Hydrogen Ion; Isotridecanoyl-CoA; LPA(i-13:0/0:0); NAD; NADH; PA(i-13:0/a-21:0); PG(i-13:0/a-21:0); PGP(i-13:0/a-21:0); Phosphate; Pyrophosphate; Water

Description
Cardiolipin (CL) is an important component of the inner mitochondrial membrane where it constitutes about 20% of the total lipid composition. It is essential for the optimal function of numerous enzymes that are involved in mitochondrial energy metabolism. (Wikipedia) Cardiolipin biosynthesis occurs mainly in the mitochondria, but there also exists an alternative synthesis route for CDP-diacylglycerol that takes place in the endoplasmic reticulum. This second route may supplement this pathway. All membrane-localized enzymes are coloured dark green in the image. First, dihydroxyacetone phosphate (or glycerone phosphate) from glycolysis is used by the cytosolic enzyme glycerol-3-phosphate dehydrogenase [NAD(+)] to synthesize sn-glycerol 3-phosphate. Second, the mitochondrial outer membrane enzyme glycerol-3-phosphate acyltransferase esterifies an acyl-group to the sn-1 position of sn-glycerol 3-phosphate to form 1-acyl-sn-glycerol 3-phosphate (lysophosphatidic acid or LPA). Third, the enzyme 1-acyl-sn-glycerol-3-phosphate acyltransferase converts LPA into phosphatidic acid (PA or 1,2-diacyl-sn-glycerol 3-phosphate) by esterifying an acyl-group to the sn-2 position of the glycerol backbone. PA is then transferred to the inner mitochondrial membrane to continue cardiolipin synthesis. Fourth, magnesium-dependent phosphatidate cytidylyltransferase catalyzes the conversion of PA into CDP-diacylglycerol. Fifth, CDP-diacylglycerol--glycerol-3-phosphate 3-phosphatidyltransferase synthesizes phosphatidylglycerophosphate (PGP). Sixth, phosphatidylglycerophosphatase and protein-tyrosine phosphatase dephosphorylates PGP to form phosphatidylglycerol (PG). Last, cardiolipin synthase catalyzes the synthesis of cardiolipin by transferring a phosphatidyl group from a second CDP-diacylglycerol to PG. It requires a divalent metal cation cofactor. Newly synthesized cardiolipins undergo remodeling, a process carried out by the enzyme tafazzin. A mutated tafazzin gene disrupts this post-synthetic remodeling and causes Barth syndrome (BTHS), an X-linked human disease (PMID: 16973164). BTHS patients seem to lack acyl specificity and consequently, many potential cardiolipin species can exist (PMID: 16226238).

References
PMID 16678169, PMID 21173190, PMID 22409430, PMID 18238778, PMID 16460752, PMID 24549054, PMID 7772607, PMID 14702039, PMID 17974005